Fatty acid elongation in Pyrococcus furiosus COM1
Subsystem of Path2Models BMID000000142275, a genome-scale metabolic model of Pyrococcus furiosus COM1. It holds 1 reaction and 1 gene.
The model assigns no subsystems; reactions are grouped by the KEGG pathway of their KEGG reaction, so a group may be only a fragment of its pathway. Arrows are two-way because the pipeline did not curate directions.

1. butanoyl-CoA:acetyl-CoA C-butanoyltransferase, EC 2.3.1.155, 2.3.1.16, 2.3.1.9
   CoA + 3-oxohexanoyl-CoA ⇌ acetyl-CoA(4-) + butanoyl-CoA  (intracellular)
   Genes: PFC_RS03970 [PFC_04095]